One subsystem of v4.1.2 (Halion1/dFBA-Y.lipo), a genome-scale metabolic model of Yarrowia lipolytica: 102 reactions and 98 genes.

- acetate + ATP + coenzyme A -> acetyl-CoA + AMP + diphosphate in the mitochondrion. acetyl-CoA synthetase (EC 6.2.1.1), encoded by YALI0F05962g. Reaction included due to bidirectional BLAST with S. cerevisiae gene, added by getModelFromHomology
- 2 acetyl-CoA -> acetoacetyl-CoA + coenzyme A in the mitochondrion. acetyl-CoA C-acetyltransferase (EC 2.3.1.9), encoded by YALI0B08536g or YALI0E11099g.
- acetyl-CoA + H2O + oxaloacetate -> citrate + coenzyme A + H+ in the mitochondrion. citrate synthase (EC 2.3.3.1), encoded by YALI0E00638g or YALI0E02684g. PMID 9140965. Reaction included due to orthology and bidirectional BLAST with S. cerevisiae gene, added by getModelFromHomology
- citrate <-> cis-aconitate + H2O in the mitochondrion. citrate to cis-aconitate(3-) (EC 4.2.1.3), encoded by YALI0D09361g or YALI0E14949g. PMID 21623372.
- cis-aconitate + H2O <-> isocitrate in the mitochondrion. cis-aconitate(3-) to isocitrate (EC 4.2.1.3), encoded by YALI0D09361g or YALI0E14949g. PMID 21623372.
- isocitrate + NAD -> 2-oxoglutarate + carbon dioxide + NADH in the mitochondrion. isocitrate dehydrogenase (NAD+) (EC 1.1.1.41), encoded by YALI0D06303g or (YALI0E05137g and YALI0D06303g) or YALI0E05137g. PMID 1644826.
- 2-oxoglutarate + L-alanine <-> L-glutamate + pyruvate in the mitochondrion. L-alanine transaminase (EC 2.6.1.2), encoded by YALI0D06325g. Reaction included due to orthology and bidirectional BLAST with S. cerevisiae gene, added by getModelFromHomology
- L-glutamate + oxaloacetate -> 2-oxoglutarate + L-aspartate in the mitochondrion. aspartate transaminase (EC 2.6.1.1), encoded by YALI0B02178g or YALI0F29337g. PMID 1482685. Reaction included due to orthology with S. cerevisiae gene
- 2-oxoglutarate + erythro-4-hydroxy-L-glutamic acid -> L-glutamate + 4-hydroxy-2-oxoglutarate in the mitochondrion. L-erythro-4-hydroxyglutamate:2-oxoglutarate aminotransferase (EC 2.6.1.1), encoded by YALI0B02178g or YALI0F29337g. Reaction included due to orthology with S. cerevisiae gene
- 2-oxoglutarate + H+ + lipoamide -> carbon dioxide + S(8)-succinyldihydrolipoamide in the mitochondrion. oxoglutarate dehydrogenase (lipoamide) (EC 1.2.4.2, 1.8.1.4, 2.3.1.61), encoded by YALI0E16929g and YALI0D20768g and YALI0E33517g. PMID 10224250. Reaction included due to bidirectional BLAST with S. cerevisiae gene, added by getModelFromHomology
- coenzyme A + S(8)-succinyldihydrolipoamide -> dihydrolipoamide + succinyl-CoA in the mitochondrion. oxoglutarate dehydrogenase (dihydrolipoamide S-succinyltransferase) (EC 1.2.4.2, 1.8.1.4, 2.3.1.61), encoded by YALI0E16929g and YALI0D20768g and YALI0E33517g. PMID 2178788. Reaction included due to bidirectional BLAST with S. cerevisiae gene, added by getModelFromHomology
- dihydrolipoamide + NAD -> H+ + lipoamide + NADH in the mitochondrion. glycine-cleavage complex (lipoamide) (EC 1.2.4.2, 1.4.4.2, 1.8.1.4, 2.1.2.10, 2.3.1.61), encoded by YALI0E00242g and YALI0F02849g and YALI0D20768g and YALI0A09856g. Reaction included due to orthology and bidirectional BLAST with S. cerevisiae gene, added by getModelFromHomology, manual curated grRules
- H+ + L-glycine + lipoamide -> carbon dioxide + S(8)-aminomethyldihydrolipoamide in the mitochondrion. glycine-cleavage complex (lipoamide) (EC 1.4.4.2, 1.8.1.4, 2.1.2.10), encoded by YALI0E00242g and YALI0F02849g and YALI0D20768g and YALI0A09856g. Reaction included due to orthology and bidirectional BLAST with S. cerevisiae gene, added by getModelFromHomology, manual curated grRules
- S(8)-aminomethyldihydrolipoamide + THF -> 5,10-methylenetetrahydrofolate + ammonium + dihydrolipoamide in the mitochondrion. glycine-cleavage system (lipoamide) (EC 1.4.4.2, 1.8.1.4, 2.1.2.10), encoded by YALI0E00242g and YALI0F02849g and YALI0D20768g and YALI0A09856g. Reaction included due to orthology and bidirectional BLAST with S. cerevisiae gene, added by getModelFromHomology, manual curated grRules
- L-serine + THF <-> 5,10-methylenetetrahydrofolate + H2O + L-glycine in the mitochondrion. glycine hydroxymethyltransferase (EC 2.1.2.1), encoded by YALI0D22484g or YALI0E16346g. PMID 22672422, 8852837.
- L-glycine + NAD + THF -> 5,10-methylenetetrahydrofolate + ammonium + carbon dioxide + NADH in the mitochondrion. glycine cleavage system (EC 1.4.4.2, 1.8.1.4, 2.1.2.10), encoded by YALI0E00242g and YALI0F02849g and YALI0D20768g and YALI0A09856g. Reaction included due to orthology and bidirectional BLAST with S. cerevisiae gene, added by getModelFromHomology, manual curated grRules
- H+ + L-glycine + lipoylprotein -> carbon dioxide + S(8)-aminomethyldihydrolipoylprotein in the mitochondrion. glycine-cleavage complex (lipoylprotein) (EC 1.4.4.2, 1.8.1.4, 2.1.2.10), encoded by YALI0E00242g and YALI0F02849g and YALI0D20768g and YALI0A09856g. Reaction included due to orthology and bidirectional BLAST with S. cerevisiae gene, added by getModelFromHomology, manual curated grRules
- S(8)-aminomethyldihydrolipoylprotein + THF -> 5,10-methylenetetrahydrofolate + ammonium + dihydrolipoylprotein in the mitochondrion. glycine-cleavage complex (lipoylprotein) (EC 1.4.4.2, 1.8.1.4, 2.1.2.10), encoded by YALI0E00242g and YALI0F02849g and YALI0D20768g and YALI0A09856g. Reaction included due to orthology and bidirectional BLAST with S. cerevisiae gene, added by getModelFromHomology, manual curated grRules
- dihydrolipoylprotein + NAD -> H+ + lipoylprotein + NADH in the mitochondrion. glycine-cleavage complex (lipoylprotein) (EC 1.4.4.2, 1.8.1.4, 2.1.2.10), encoded by YALI0E00242g and YALI0F02849g and YALI0D20768g and YALI0A09856g. Reaction included due to orthology and bidirectional BLAST with S. cerevisiae gene, added by getModelFromHomology, manual curated grRules
- ADP + phosphate + succinyl-CoA -> ATP + coenzyme A + succinate in the mitochondrion. succinate-CoA ligase (ADP-forming) (EC 6.2.1.5), encoded by YALI0D04741g and YALI0E24013g. PMID 9874242. Reaction included due to orthology and bidirectional BLAST with S. cerevisiae gene, added by getModelFromHomology
- succinate + ubiquinone-6 <-> fumarate + ubiquinol-6 in the mitochondrion. succinate dehydrogenase (ubiquinone-6) (EC 1.3.5.1), encoded by YALI0A14784g and YALI0D11374g and YALI0E29667g and YALI0D23397g. PMID 9929002. Reaction included due to orthology and bidirectional BLAST with S. cerevisiae gene, added by getModelFromHomology, manual curated grRules
- fumarate + H2O <-> (S)-malate in the mitochondrion. fumarase (EC 4.2.1.2), encoded by YALI0C06776g. PMID 9627400. Reaction included due to orthology and bidirectional BLAST with S. cerevisiae gene, added by getModelFromHomology
- (S)-malate + NAD <-> H+ + NADH + oxaloacetate in the mitochondrion. malate dehydrogenase (EC 1.1.1.37), encoded by YALI0D16753g or YALI0E14190g. PMID 9175438.
- H2O + oxaloacetate + propionyl-CoA -> 2-methylcitrate + coenzyme A + H+ in the mitochondrion. 2-methylcitrate synthase (EC 2.3.3.1), encoded by YALI0E00638g or YALI0E02684g. PMID 16332871.
- (S)-malate + NAD -> carbon dioxide + NADH + pyruvate in the mitochondrion. malic enzyme (NAD) (EC 1.1.1.38), encoded by YALI0E18634g. PMID 9603875, 15491864, 22851014. Reaction included due to orthology and bidirectional BLAST with S. cerevisiae gene, added by getModelFromHomology
- coenzyme A + NAD + pyruvate -> acetyl-CoA + carbon dioxide + NADH in the mitochondrion. pyruvate dehydrogenase (EC 1.2.4.1, 1.8.1.4, 2.3.1.12), encoded by YALI0E27005g and YALI0F20702g and YALI0D20768g and YALI0B09845g and YALI0D23683g. PMID 8433986. Reaction included due to orthology and bidirectional BLAST with S. cerevisiae gene, added by getModelFromHomology, manual curated grRules
- (S)-malate + NADP(+) -> carbon dioxide + NADPH + pyruvate in the mitochondrion. malic enzyme (NADP) (EC 1.1.1.38), encoded by YALI0E18634g. PMID 9603875, 15491864, 22851014. Reaction included due to orthology and bidirectional BLAST with S. cerevisiae gene, added by getModelFromHomology
- isocitrate + NADP(+) -> 2-oxoglutarate + carbon dioxide + NADPH in the mitochondrion. isocitrate dehydrogenase (EC 1.1.1.42), encoded by YALI0F04095g. PMID 1989987, 8099357. Reaction included due to bidirectional BLAST with S. cerevisiae gene, added by getModelFromHomology
- ATP + coenzyme A + acetate -> acetyl-CoA + AMP + diphosphate in the nucleus. acetyl-CoA synthetase nuclear (EC 6.2.1.1), encoded by YALI0F05962g. PMID 16857587. Reaction included due to bidirectional BLAST with S. cerevisiae gene, added by getModelFromHomology
- 2-methylbutanal + H+ + NADH -> 2-methylbutanol + NAD in the cytoplasm. aldehyde dehydrogenase (2-methylbutanol, NAD) (EC 1.1.1.-, 1.1.1.1, 1.1.1.284), encoded by YALI0A15147g or YALI0A16379g or YALI0D25630g or YALI0E07766g or YALI0E17787g or YALI0F09603g. PMID 12702265. Reaction included due to orthology with S. cerevisiae gene, added by getModelFromHomology
- H+ + NADH + phenylacetaldehyde -> 2-phenylethanol + NAD in the cytoplasm. aldehyde dehydrogenase (2-phenylethanol, NAD) (EC 1.1.1.-, 1.1.1.1, 1.1.1.284), encoded by YALI0A15147g or YALI0A16379g or YALI0D25630g or YALI0E07766g or YALI0E17787g or YALI0F09603g. PMID 12702265. Reaction included due to orthology with S. cerevisiae gene, added by getModelFromHomology
- 3-methylbutanal + H+ + NADH -> isoamylol + NAD in the cytoplasm. aldehyde dehydrogenase (isoamyl alcohol, NAD) (EC 1.1.1.-, 1.1.1.1, 1.1.1.284), encoded by YALI0A15147g or YALI0A16379g or YALI0D25630g or YALI0E07766g or YALI0E17787g or YALI0F09603g. PMID 12702265. Reaction included due to orthology with S. cerevisiae gene, added by getModelFromHomology
- H+ + isobutyraldehyde + NADH -> isobutanol + NAD in the cytoplasm. aldehyde dehydrogenase (isobutyl alcohol, NAD) (EC 1.1.1.-, 1.1.1.1, 1.1.1.284), encoded by YALI0A15147g or YALI0A16379g or YALI0D25630g or YALI0E07766g or YALI0E17787g or YALI0F09603g. PMID 12702265. Reaction included due to orthology with S. cerevisiae gene, added by getModelFromHomology
- H+ + indol-3-ylacetaldehyde + NADH -> NAD + tryptophol in the cytoplasm. aldehyde dehydrogenase (tryptophol, NAD) (EC 1.1.1.-, 1.1.1.1, 1.1.1.284), encoded by YALI0A15147g or YALI0A16379g or YALI0D25630g or YALI0E07766g or YALI0E17787g or YALI0F09603g. PMID 12702265. Reaction included due to orthology with S. cerevisiae gene, added by getModelFromHomology
- 2 hydrogen peroxide -> 2 H2O + oxygen in the cytoplasm. catalase (EC 1.11.1.6), encoded by YALI0E34265g or YALI0E34749g or YALI0F30987g. PMID 3536508.
- 2 hydrogen peroxide -> 2 H2O + oxygen in the peroxisome. catalase (EC 1.11.1.6), encoded by YALI0E34265g or YALI0E34749g or YALI0F30987g. PMID 9931255.
- citrate <-> cis-aconitate + H2O in the cytoplasm. citrate to cis-aconitate(3-), cytoplasmic (EC 4.2.1.3), encoded by YALI0D09361g or YALI0E14949g. PMID 15975908.
- cis-aconitate + H2O <-> isocitrate in the cytoplasm. cis-aconitate(3-) to isocitrate (EC 4.2.1.3), encoded by YALI0D09361g or YALI0E14949g. PMID 15975908.
- isocitrate + NADP(+) -> 2-oxoglutarate + carbon dioxide + NADPH in the cytoplasm. isocitrate dehydrogenase (NADP) (EC 1.1.1.42), encoded by YALI0F04095g. PMID 9175438. Reaction included due to orthology and bidirectional BLAST with S. cerevisiae gene, added by getModelFromHomology
- 2-oxoglutarate + L-aspartate <-> L-glutamate + oxaloacetate in the cytoplasm. aspartate transaminase (EC 2.6.1.1), encoded by YALI0B02178g or YALI0F29337g. PMID 1859361. Reaction included due to bidirectional BLAST with S. cerevisiae gene, added by getModelFromHomology
- 3-phospho-hydroxypyruvate + L-glutamate -> 2-oxoglutarate + 3-phospho-serine in the cytoplasm. phosphoserine transaminase (EC 2.6.1.52), encoded by YALI0F06468g. PMID 8017107. Reaction included due to orthology and bidirectional BLAST with S. cerevisiae gene, added by getModelFromHomology
- 2-oxoglutarate + erythro-4-hydroxy-L-glutamic acid -> L-glutamate + 4-hydroxy-2-oxoglutarate in the cytoplasm. L-erythro-4-hydroxyglutamate:2-oxoglutarate aminotransferase (EC 2.6.1.1), encoded by YALI0B02178g or YALI0F29337g. Reaction included due to bidirectional BLAST with S. cerevisiae gene, added by getModelFromHomology
- 3-phospho-serine + H2O -> L-serine + phosphate in the cytoplasm. phosphoserine phosphatase (L-serine) (EC 3.1.3.3), encoded by YALI0B20438g. PMID 1326413. Reaction included due to orthology and bidirectional BLAST with S. cerevisiae gene, added by getModelFromHomology
- L-serine + THF <-> 5,10-methylenetetrahydrofolate + H2O + L-glycine in the cytoplasm. glycine hydroxymethyltransferase (EC 2.1.2.1), encoded by YALI0D22484g or YALI0E16346g. PMID 8852837.
- 5,10-methylenetetrahydrofolate + 2 H+ + NADPH -> 5-methyltetrahydrofolate + NADP(+) in the cytoplasm. 5,10-methylenetetrahydrofolate reductase (NADPH) (EC 1.5.1.20), encoded by YALI0B00572g or YALI0B14465g. PMID 21623372. Reaction included due to orthology and bidirectional BLAST with S. cerevisiae gene, added by getModelFromHomology
- D-glucose 6-phosphate + NADP(+) -> 6-O-phosphono-D-glucono-1,5-lactone + H+ + NADPH in the cytoplasm. glucose 6-phosphate dehydrogenase (EC 1.1.1.49), encoded by YALI0E22649g. PMID 2269430. Reaction included due to orthology and bidirectional BLAST with S. cerevisiae gene, added by getModelFromHomology
- 6-O-phosphono-D-glucono-1,5-lactone + H2O -> 6-phospho-D-gluconate + H+ in the cytoplasm. 6-phosphogluconolactonase (EC 3.1.1.31), encoded by YALI0C19085g or YALI0E11671g. PMID 14454532.
- 6-phospho-D-gluconate + NADP(+) -> carbon dioxide + D-ribulose 5-phosphate + NADPH in the cytoplasm. phosphogluconate dehydrogenase (EC 1.1.1.44), encoded by YALI0B15598g. PMID 24626. Reaction included due to orthology and bidirectional BLAST with S. cerevisiae gene, added by getModelFromHomology
- D-ribulose 5-phosphate <-> ribose-5-phosphate in the cytoplasm. ribose-5-phosphate isomerase (EC 5.3.1.6), encoded by YALI0B06941g. PMID 9763699. Reaction included due to bidirectional BLAST with S. cerevisiae gene, added by getModelFromHomology
- ATP + ribose-5-phosphate -> AMP + H+ + PRPP in the cytoplasm. phosphoribosylpyrophosphate synthetase (EC 2.7.6.1), encoded by (YALI0E32351g and YALI0B00836g) or (YALI0F25047g and YALI0B13552g). PMID 10212224. Reaction included due to orthology and bidirectional BLAST with S. cerevisiae gene, added by getModelFromHomology, manual curated grRules
- D-xylulose 5-phosphate + ribose-5-phosphate <-> glyceraldehyde 3-phosphate + sedoheptulose 7-phosphate in the cytoplasm. transketolase 1 (EC 2.2.1.1), encoded by YALI0E06479g. PMID 8268320. Reaction included due to orthology and bidirectional BLAST with S. cerevisiae gene, added by getModelFromHomology
- D-fructose 1,6-bisphosphate <-> dihydroxyacetone phosphate + glyceraldehyde 3-phosphate in the cytoplasm. fructose-bisphosphate aldolase (EC 4.1.2.13), encoded by YALI0E26004g. PMID 8435847. Reaction included due to orthology and bidirectional BLAST with S. cerevisiae gene, added by getModelFromHomology
- D-fructose 1-phosphate <-> D-glyceraldehyde + dihydroxyacetone phosphate in the cytoplasm. D-fructose 1-phosphate D-glyceraldehyde-3-phosphate-lyase (EC 4.1.2.13), encoded by YALI0E26004g. Reaction included due to orthology and bidirectional BLAST with S. cerevisiae gene, added by getModelFromHomology
- sedoheptulose 1,7-bisphosphate <-> D-erythrose 4-phosphate + dihydroxyacetone phosphate in the cytoplasm. sedoheptulose 1,7-bisphosphate D-glyceraldehyde-3-phosphate-lyase (EC 4.1.2.13), encoded by YALI0E26004g. Reaction included due to orthology and bidirectional BLAST with S. cerevisiae gene, added by getModelFromHomology
- glyceraldehyde 3-phosphate + sedoheptulose 7-phosphate <-> D-erythrose 4-phosphate + D-fructose 6-phosphate in the cytoplasm. transaldolase (EC 2.2.1.2), encoded by YALI0F15587g. PMID 8300619. Reaction included due to orthology and bidirectional BLAST with S. cerevisiae gene, added by getModelFromHomology
- D-erythrose 4-phosphate + D-xylulose 5-phosphate <-> D-fructose 6-phosphate + glyceraldehyde 3-phosphate in the cytoplasm. transketolase 2 (EC 2.2.1.1), encoded by YALI0E06479g. Reaction included due to orthology and bidirectional BLAST with S. cerevisiae gene, added by getModelFromHomology
- D-glucose 6-phosphate <-> D-fructose 6-phosphate in the cytoplasm. glucose-6-phosphate isomerase (EC 5.3.1.9), encoded by YALI0F07711g. PMID 8435847. Reaction included due to orthology and bidirectional BLAST with S. cerevisiae gene, added by getModelFromHomology
- ATP + D-fructose 6-phosphate -> ADP + D-fructose 1,6-bisphosphate + H+ in the cytoplasm. phosphofructokinase (EC 2.7.1.11), encoded by YALI0D16357g and YALI0D16357g. PMID 3007939. Reaction included due to bidirectional BLAST with S. cerevisiae gene, added by getModelFromHomology
- D-fructose 1,6-bisphosphate + H2O -> D-fructose 6-phosphate + phosphate in the cytoplasm. fructose-bisphosphatase (EC 3.1.3.11), encoded by YALI0A15972g. Reaction included due to orthology and bidirectional BLAST with S. cerevisiae gene, added by getModelFromHomology
- glyceraldehyde 3-phosphate + NAD + phosphate <-> 1,3-bisphospho-D-glycerate + H+ + NADH in the cytoplasm. glyceraldehyde-3-phosphate dehydrogenase (EC 1.2.1.12), encoded by YALI0C06369g. PMID 3905788. Reaction included due to orthology and bidirectional BLAST with S. cerevisiae gene, added by getModelFromHomology
- 1,3-bisphospho-D-glycerate <-> 2,3-bisphospho-D-glyceric acid + H+ in the cytoplasm. diphosphoglyceromutase (EC 5.4.2.11), encoded by YALI0B02728g. PMID 6313356. Reaction included due to orthology and bidirectional BLAST with S. cerevisiae gene, added by getModelFromHomology
- 1,3-bisphospho-D-glycerate + ADP <-> 3-phosphoglycerate + ATP in the cytoplasm. phosphoglycerate kinase (EC 2.7.2.3), encoded by YALI0D12400g. PMID 6347186. Reaction included due to bidirectional BLAST with S. cerevisiae gene, added by getModelFromHomology
- 3-phosphoglycerate + NAD -> 3-phospho-hydroxypyruvate + H+ + NADH in the cytoplasm. phosphoglycerate dehydrogenase (EC 1.1.1.399, 1.1.1.95), encoded by YALI0F09966g. PMID 12525494. Reaction included due to orthology and bidirectional BLAST with S. cerevisiae gene, added by getModelFromHomology
- 3-phosphoglycerate <-> 2-phospho-D-glyceric acid in the cytoplasm. phosphoglycerate mutase (EC 5.4.2.11), encoded by YALI0B02728g. PMID 3033435. Reaction included due to orthology and bidirectional BLAST with S. cerevisiae gene, added by getModelFromHomology
- 2-phospho-D-glyceric acid <-> H2O + phosphoenolpyruvate in the cytoplasm. enolase (EC 4.2.1.11), encoded by YALI0F16819g. PMID 7520111. Reaction included due to orthology and bidirectional BLAST with S. cerevisiae gene, added by getModelFromHomology
- ADP + H+ + phosphoenolpyruvate -> ATP + pyruvate in the cytoplasm. pyruvate kinase (EC 2.7.1.40), encoded by YALI0F09185g. PMID 6185493. Reaction included due to orthology and bidirectional BLAST with S. cerevisiae gene, added by getModelFromHomology
- ATP + bicarbonate + pyruvate -> ADP + H+ + oxaloacetate + phosphate in the cytoplasm. pyruvate carboxylase (EC 6.4.1.1), encoded by YALI0C24101g or YALI0E07271g. Reaction included due to bidirectional BLAST with S. cerevisiae gene, added by getModelFromHomology
- (S)-malate + NAD <-> H+ + NADH + oxaloacetate in the cytoplasm. malate dehydrogenase, cytoplasmic (EC 1.1.1.37), encoded by YALI0E14190g. PMID 11914276. Reaction included due to bidirectional BLAST with S. cerevisiae gene, added by getModelFromHomology
- ATP + oxaloacetate -> ADP + carbon dioxide + phosphoenolpyruvate in the cytoplasm. phosphoenolpyruvate carboxykinase (EC 4.1.1.49), encoded by YALI0C16995g. Reaction included due to orthology and bidirectional BLAST with S. cerevisiae gene, added by getModelFromHomology
- dihydroxyacetone phosphate <-> glyceraldehyde 3-phosphate in the cytoplasm. triose-phosphate isomerase (EC 5.3.1.1), encoded by YALI0F05214g. PMID 6759603. Reaction included due to orthology and bidirectional BLAST with S. cerevisiae gene, added by getModelFromHomology
- ATP + sedoheptulose 7-phosphate -> ADP + H+ + sedoheptulose 1,7-bisphosphate in the cytoplasm. phosphofructokinase (s7p) (EC 2.7.1.11), encoded by YALI0D16357g and YALI0D16357g. Reaction included due to bidirectional BLAST with S. cerevisiae gene, added by getModelFromHomology
- sedoheptulose 1,7-bisphosphate -> phosphate + sedoheptulose 7-phosphate in the cytoplasm. sedoheptulose bisphosphatase (EC 3.1.3.37), encoded by YALI0D09229g. PMID 21663798, 22672422. Reaction included due to orthology and bidirectional BLAST with S. cerevisiae gene, added by getModelFromHomology
- D-ribulose 5-phosphate <-> D-xylulose 5-phosphate in the cytoplasm. ribulose 5-phosphate 3-epimerase (EC 5.1.3.1), encoded by YALI0C11880g. PMID 9032985. Reaction included due to orthology and bidirectional BLAST with S. cerevisiae gene, added by getModelFromHomology
- L-serine -> ammonium + pyruvate in the cytoplasm. L-serine deaminase (EC 4.3.1.17, 4.3.1.19), encoded by YALI0E10307g. PMID 2194168. Reaction included due to bidirectional BLAST with S. cerevisiae gene, added by getModelFromHomology
- isocitrate -> glyoxylate + succinate in the cytoplasm. isocitrate lyase (EC 4.1.3.1, 4.1.3.30), encoded by YALI0C16885g or YALI0F31999g.
- glyoxylate + L-alanine -> L-glycine + pyruvate in the cytoplasm. alanine glyoxylate aminotransferase (EC 2.6.1.44), encoded by YALI0E16643g. Reaction included due to bidirectional BLAST with S. cerevisiae gene, added by getModelFromHomology
- acetyl-CoA + glyoxylate + H2O -> (S)-malate + coenzyme A + H+ in the cytoplasm. malate synthase (EC 2.3.3.9), encoded by YALI0D19140g or YALI0E15708g.
- fumarate + H2O <-> (S)-malate in the cytoplasm. fumarase, cytoplasmic (EC 4.2.1.2), encoded by YALI0C06776g. PMID 11585823, 20231875. Reaction included due to orthology and bidirectional BLAST with S. cerevisiae gene, added by getModelFromHomology
- hydrogen sulfide + O-acetyl-L-serine -> acetate + H+ + L-cysteine in the cytoplasm. cysteine synthase (EC 2.5.1.47, 2.5.1.49), encoded by YALI0D25168g. PMID 21623372, 7765825. Reaction included due to orthology and bidirectional BLAST with S. cerevisiae gene, added by getModelFromHomology
- acetate + ATP + coenzyme A -> acetyl-CoA + AMP + diphosphate in the cytoplasm. acetyl-CoA synthetase (EC 6.2.1.1), encoded by YALI0F05962g. PMID 8910545. Reaction included due to bidirectional BLAST with S. cerevisiae gene, added by getModelFromHomology
- 2 acetyl-CoA -> acetoacetyl-CoA + coenzyme A in the cytoplasm. acetyl-CoA C-acetyltransferase (EC 2.3.1.9), encoded by YALI0B08536g or YALI0E11099g.
- ATP + glycerone -> ADP + dihydroxyacetone phosphate + H+ in the cytoplasm. dihydroxyacetone kinase (EC 2.7.1.28, 2.7.1.29), encoded by YALI0E20691g or YALI0F09273g. Reaction included due to bidirectional BLAST with S. cerevisiae gene, added by getModelFromHomology
- ATP + D-fructose -> ADP + D-fructose 6-phosphate + H+ in the cytoplasm. hexokinase (D-fructose:ATP) (EC 2.7.1.1), encoded by YALI0B22308g. Reaction included due to bidirectional BLAST with S. cerevisiae gene, added by getModelFromHomology
- ATP + D-glucose -> ADP + D-glucose 6-phosphate + H+ in the cytoplasm. hexokinase (D-glucose:ATP) (EC 2.7.1.1, 2.7.1.2), encoded by YALI0B22308g or YALI0E15488g. PMID 6394965. Reaction included due to bidirectional BLAST with S. cerevisiae gene, added by getModelFromHomology
- ATP + D-mannose -> ADP + D-mannose 6-phosphate + H+ in the cytoplasm. hexokinase (D-mannose:ATP) (EC 2.7.1.1), encoded by YALI0B22308g. Reaction included due to bidirectional BLAST with S. cerevisiae gene, added by getModelFromHomology
- isocitrate + NADP(+) -> 2-oxoglutarate + carbon dioxide + NADPH in the peroxisome. isocitrate dehydrogenase (NADP+), peroxisomal (EC 1.1.1.42), encoded by YALI0F04095g. PMID 9175438. Reaction included due to orthology and bidirectional BLAST with S. cerevisiae gene, added by getModelFromHomology
- 2-oxoglutarate + L-aspartate <-> L-glutamate + oxaloacetate in the peroxisome. aspartate transaminase (EC 2.6.1.1), encoded by YALI0B02178g or YALI0F29337g. PMID 9288922. Reaction included due to bidirectional BLAST with S. cerevisiae gene, added by getModelFromHomology
- 3-(4-hydroxyphenyl)pyruvate + L-glutamate -> 2-oxoglutarate + L-tyrosine in the peroxisome. tyrosine transaminase (EC 2.6.1.1), encoded by YALI0B02178g or YALI0F29337g. Reaction included due to bidirectional BLAST with S. cerevisiae gene, added by getModelFromHomology
- 2-oxoglutarate + erythro-4-hydroxy-L-glutamic acid -> 4-hydroxy-2-oxoglutarate + L-glutamate in the peroxisome. L-erythro-4-hydroxyglutamate:2-oxoglutarate aminotransferase (EC 2.6.1.1), encoded by YALI0B02178g or YALI0F29337g. Reaction included due to bidirectional BLAST with S. cerevisiae gene, added by getModelFromHomology
- acetyl-CoA + H2O + oxaloacetate -> coenzyme A + H+ + citrate in the peroxisome. citrate synthase, peroxisomal (EC 2.3.3.16), encoded by YALI0E00638g or YALI0E02684g. PMID 10587442. Reaction included due to bidirectional BLAST with S. cerevisiae gene, added by getModelFromHomology
- (S)-malate + NAD <-> H+ + NADH + oxaloacetate in the peroxisome. malate dehydrogenase, peroxisomal (EC 1.1.1.37), encoded by YALI0D16753g or YALI0E14190g. PMID 9175438. Reaction included due to bidirectional BLAST with S. cerevisiae gene, added by getModelFromHomology
- ATP + coenzyme A + itaconate <-> ADP + itaconyl-CoA + phosphate in the mitochondrion. itaconate-CoA ligase (ADP-forming) (EC 6.2.1.5), encoded by YALI0D04741g and YALI0E24013g. PMID 9874242. Reaction included due to orthology and bidirectional BLAST with S. cerevisiae gene, added by getModelFromHomology
- L-threonine -> 2-oxobutanoate + ammonium in the cytoplasm. L-threonine deaminase (EC 4.3.1.17, 4.3.1.19), encoded by YALI0E10307g. PMID 1628804. Reaction included due to bidirectional BLAST with S. cerevisiae gene, added by getModelFromHomology
- L-threonine -> 2-oxobutanoate + ammonium in the mitochondrion. L-threonine deaminase (EC 4.3.1.19), encoded by YALI0D02497g. PMID 3289762. Reaction included due to orthology and bidirectional BLAST with S. cerevisiae gene, added by getModelFromHomology
- acetyl-CoA + glyoxylate + H2O -> (S)-malate + coenzyme A + H+ in the peroxisome. malate synthase (EC 2.3.3.9), encoded by YALI0D19140g or YALI0E15708g. PMID 11846793.
- (2S,3R)-3-hydroxybutane-1,2,3-tricarboxylic acid -> pyruvate + succinate in the mitochondrion. methylisocitrate lyase (EC 4.1.3.30), encoded by YALI0C16885g or YALI0F31999g. PMID 16332871.
- methanethiol + O-acetyl-L-homoserine -> acetate + H+ + L-methionine in the cytoplasm. O-acetylhomoserine (thiol)-lyase (EC 2.5.1.47, 2.5.1.49), encoded by YALI0D25168g. PMID 15042590. Reaction included due to orthology and bidirectional BLAST with S. cerevisiae gene, added by getModelFromHomology
- hydrogen sulfide + O-acetyl-L-homoserine -> acetate + H+ + L-homocysteine in the cytoplasm. O-acetylhomoserine (thiol)-lyase (EC 2.5.1.47, 2.5.1.49), encoded by YALI0D25168g. PMID 15042590. Reaction included due to orthology and bidirectional BLAST with S. cerevisiae gene, added by getModelFromHomology
- 5,10-methenyl-THF + H2O -> 5-formyltetrahydrofolic acid + H+ in the mitochondrion. tetrahydrofolate aminomethyltransferase (EC 1.4.4.2, 1.8.1.4, 2.1.2.10), encoded by YALI0E00242g and YALI0F02849g and YALI0D20768g and YALI0A09856g. Reaction included due to orthology and bidirectional BLAST with S. cerevisiae gene, added by getModelFromHomology, manual curated grRules
- formaldehyde + glutathione + NAD -> H+ + NADH + S-formylglutathione in the cytoplasm. formaldehyde dehydrogenase (EC 1.1.1.-, 1.1.1.1, 1.1.1.284), encoded by YALI0F09603g. Reaction included due to orthology and bidirectional BLAST with S. cerevisiae gene, added by getModelFromHomology
- H2O + S-formylglutathione <-> formate + glutathione + H+ in the cytoplasm. S-formylglutathione hydralase (EC 3.1.2.12), encoded by YALI0C20405g. Reaction included due to orthology and bidirectional BLAST with S. cerevisiae gene, added by getModelFromHomology
- formate + NAD -> carbon dioxide + NADH in the cytoplasm. formate dehydrogenase (EC 1.2.1.2), encoded by YALI0A12353g or YALI0B19976g or YALI0B22506g or YALI0C08074g or YALI0C14344g or YALI0E14256g or YALI0E15840g or YALI0F13937g or YALI0F15983g or YALI0F28765g. Reaction included due to bidirectional BLAST with S. cerevisiae gene, added by getModelFromHomology

Genes: YALI0E00638g, YALI0E02684g, YALI0B00572g, YALI0B14465g, YALI0C19085g, YALI0E11671g, YALI0B08536g, YALI0E11099g, YALI0F05962g, YALI0E16643g, YALI0A15147g, YALI0A16379g, YALI0D25630g, YALI0E07766g, YALI0E17787g, YALI0F09603g, YALI0B02178g, YALI0F29337g, YALI0E34265g, YALI0E34749g, YALI0F30987g, YALI0D09361g, YALI0E14949g, YALI0D25168g, YALI0E26004g, YALI0E20691g, YALI0F09273g, YALI0B02728g, YALI0F16819g, YALI0A12353g, YALI0B19976g, YALI0B22506g, YALI0C08074g, YALI0C14344g, YALI0E14256g, YALI0E15840g, YALI0F13937g, YALI0F15983g, YALI0F28765g, YALI0A15972g, YALI0C06776g, YALI0E22649g, YALI0F07711g, YALI0C06369g, YALI0E00242g, YALI0F02849g, YALI0D20768g, YALI0A09856g, YALI0D22484g, YALI0E16346g, YALI0B22308g, YALI0E15488g, YALI0D06303g, YALI0E05137g, YALI0F04095g, YALI0C16885g, YALI0F31999g, YALI0D04741g, YALI0E24013g, YALI0D06325g, YALI0E10307g, YALI0D02497g, YALI0D16753g, YALI0E14190g, YALI0D19140g, YALI0E15708g, YALI0E18634g, YALI0E16929g, YALI0E33517g, YALI0C16995g, YALI0D16357g, YALI0B15598g, YALI0F09966g, YALI0D12400g, YALI0E32351g, YALI0B00836g, YALI0F25047g, YALI0B13552g, YALI0B20438g, YALI0F06468g, YALI0C24101g, YALI0E07271g, YALI0E27005g, YALI0F20702g, YALI0B09845g, YALI0D23683g, YALI0F09185g, YALI0B06941g, YALI0C11880g, YALI0C20405g, YALI0A14784g, YALI0D11374g, YALI0E29667g, YALI0D23397g, YALI0F15587g, YALI0E06479g, YALI0F05214g, YALI0D09229g

Subsystem: Carbon metabolism